PlantCoreMetabolism v2.0.0 (ljs1002/A-role-for-fermentation-in-aerobic-conditions-as-revealed-by-computational-analysis): folatepolyglutamylationI
Organism: an organism or community that the file does not name
4 reactions.

reaction | equation | compartment | EC | gene rule | PMID
FORMATETHFLIG-RXN:Formate--tetrahydrofolate ligase | 0.1 aATP + Tetrahydrofolate + 0.9 ATP + Formate + 0.4 H+ => 10-FORMYL-THF + 0.2 aADP + Pi + 0.8 ADP | plastid | 6.3.4.3 | - | -
GLYOHMETRANS-RXN:NIL | L-Serine + Tetrahydrofolate <=> Glycine + H2O + METHYLENE-THF | cytoplasm | 2.1.2.1 | - | -
GLYOHMETRANS-RXN:NIL | L-Serine + Tetrahydrofolate <=> H2O + METHYLENE-THF + Glycine | mitochondrion | 2.1.2.1 | - | -
GLYOHMETRANS-RXN:NIL | Tetrahydrofolate + L-Serine <=> Glycine + H2O + METHYLENE-THF | plastid | 2.1.2.1 | - | -